AGORA2 Escherichia coli IAI1: Plant polysaccharide degradation
Organism: Escherichia coli IAI1
6 reactions and 8 genes.

- Apigenin 7-O-beta-D-glucoside + UDP-apiose <=> Apigenin 7-O-[beta-D-apiosyl-(1->2)-beta-D-glucoside] + H+ + UDP in the cytosol. UDP-apiose:apigenin 7-O-beta-D-glucoside 2-O-beta-D-apiofuranosyltransferase, encoded by ECIAI1_RS02015.
- L-arabinose + ATP <=> ADP + beta-L-Arabinose 1-phosphate in the cytosol. ATP:L-arabinose 1-phosphotransferase, encoded by ECIAI1_RS20450 or WP_000144118.1.
- H2O + Melibiose => D-Galactose + D-glucose in the cytosol. a-galactosidase (melibiose) (EC 3.2.1.22), encoded by ECIAI1_RS21620.
- H2O + Stachyose <=> D-Galactose + Raffinose in the cytosol. a-galactosidase (stachyose) (EC 3.2.1.22), encoded by ECIAI1_RS21620.
- H2O + Raffinose => D-Galactose + Sucrose in the cytosol. Raffinose galactohydrolase (EC 3.2.1.22), encoded by ECIAI1_RS21620.
- H2O + Sucrose => D-Fructose + D-glucose in the cytosol. sucrose hydrolyzing enzyme (EC 3.2.1.26), encoded by WP_000281538.1 or WP_000648992.1 or ECIAI1_RS03570 or ECIAI1_RS09805.

Genes: ECIAI1_RS02015, ECIAI1_RS20450, WP_000144118.1, ECIAI1_RS21620, WP_000281538.1, WP_000648992.1, ECIAI1_RS03570, ECIAI1_RS09805